Recon2.2_FBC_trimmed_final (PhysiCelldFBA/dfba_sbml_models): Exchange and demand reactions
Organism: an organism or community that the file does not name
290 reactions.

Boundary reactions, mitochondrion, leaves the system: dATP(4-); dCTP; dGTP; dTTP(4-).
Boundary reactions, nucleus, leaves the system: dATP(4-); dCTP; dGTP; dTTP(4-).
Boundary reactions, endoplasmic reticulum, leaves the system: O-phosphonatoethanaminium(1-); 5(S)-HPETE(1-).
Boundary reactions, cytoplasm, leaves the system: spermine(4+); L-citrulline; oleoyl-CoA(4-); 5(S)-HPETE(1-); L-cystine; anthranilate; folic acid; nicotinamide; pantothenic acid.
Boundary reactions, extracellular space, leaves the system: 1-acyl-sn-glycerol 3-phosphate; 1-methylnicotinamide; (24R)-24,25-dihydroxycalciol; 2-hydroxybutyric acid; 2-methylcitrate(3-); 3,4-dihydroxyphenylethyleneglycol; L-dopa; 3',5'-cyclic GMP(1-); (S)-3-aminoisobutyric acid; (R)-3-aminoisobutyric acid; 1-methyl-4-imidazoleacetic acid; 4-hydroxyphenylacetate; 4-methylpentanal; 4-pyridoxate; 17beta-hydroxy-5alpha-androstan-3-one; 5alpha-Dihydrotestosterone glucuronide; 5-hydroxy-L-tryptophan; 5-methyltetrahydrofolate(2-); 6beta-hydroxytestosterone; L-arabinitol; acetate; acetoacetate; acetaldehyde; Acetone; alpha-GalNAc-(1->3)-[alpha-Fuc-(1->2)]-beta-Gal-(1->3)-alpha-GalNAc-(1->3)-[alpha-Fuc-(1->2)]-beta-Gal-(1->4)-beta-GlcNAc-(1->3)-beta-Gal-(1->4)-beta-Glc-(1->1')-Cer; Type IIIAb; acetylcholine; adenine; adenosine; all-cis-docosa-7,10,13,16-tetraenoic acid; adrenaline; 2-oxoglutarate(2-); beta-alanine; aldosterone; AMP(2-); androsterone; androsterone 3-glucosiduronic acid; (20S)-20-hydroxypregn-4-en-3-one; arachidonate; ATP(4-); bis(beta-glucosyluronate)bilirubin; mono(glucosyluronic acid)bilirubin(2-); bilirubin(2-); 3',5'-cyclic AMP(1-); L-cysteinylglycine; Cholate c; cholesterol; citrate(3-); (7Z,10Z,13Z,16Z,19Z)-docosapentaenoic acid; carbon monoxide; creatine; N-acylsphingosine 1-phosphate(2-); cortisol; corticosterone; (4Z,7Z,10Z,13Z,16Z,19Z)-docosahexaenoate; cytidine; 2'-deoxyadenosine; diglyceride; (4Z,7Z,10Z,13Z,16Z)-docosa-4,7,10,13,16-pentaenoic acid; 2'-deoxycytidine; glycochenodeoxycholate; 2'-deoxyguanosine; dehydroepiandrosterone sulfate(1-); Digalactosylceramidesulfate; 2'-deoxyinosine; all-cis-icosa-8,11,14-trienoate; dopaminium(1+); dopamine 3-O-sulfate; 2-deoxy-D-ribose; 2'-deoxyuridine; icosatetraenoic acid; elaidate; 17beta-estradiol; 17beta-estradiol 3-glucosiduronic acid; Estrone glucuronide; estrone 3-sulfate(1-); D-fructose; III3Fuc-nLc6Cer; Lea glycolipid; alpha-D-GalNAc-(1->3)-[alpha-L-Fuc-(1->2)]-beta-D-Gal-(1->3)-[alpha-L-Fuc-(1->4)]-beta-D-GlcNAc-(1->3)-beta-D-Gal-(1->4)-beta-D-Glc-(1->1')-Cer; alpha-Neu5Ac-(2->3)-beta-D-Gal (1->4)-[alpha-L-Fuc-(1->3)]-beta-D-GlcNAc-(1->3)-beta-D-Gal-(1->4)-beta-D-Glc-(1<->1')-Cer; alpha-L-Fuc-(1->2)-beta-D-Gal-(1->4)-[alpha-L-Fuc-(1->3)]-beta-D-GlcNAc-(1->3)-beta-D-Gal-(1->4)-beta-D-Glc-(1->1')-Cer; V3Fuc,III3Fuc-nLc6Cer; (Gal)4 (Glc)1 (GlcNAc)3 (LFuc)3 (Cer)1; (Gal)3 (Glc)1 (GlcNAc)2 (LFuc)3 (Cer)1; Leb glycolipid; Lacto-N-fucopentaosyl III ceramide; (Gal)3 (Glc)1 (GlcNAc)1 (LFuc)2 (Cer)1; fucosyl galactosylgloboside; L-fucose; D-galactose; Gal-GlcNAc-Gal globoside; (Gal)3 (Glc)1 (GlcNAc)1 (LFuc)1 (Cer)1; (Gal)4 (Glc)1 (GlcNAc)2 (LFuc)1 (Cer)1; alpha-D-Gal-(1->3)-beta-D-Gal-(1->4)-[alpha-L-Fuc-(1->3)]-beta-D-GlcNAc-(1->3)-[alpha-D-Gal-(1->3)-beta-D-Gal-(1->4)-[alpha-L-Fuc-(1->3)]-beta-D-GlcNAc-(1->6)]-beta-D-Gal-(1->4)-beta-D-GlcNAc-(1->3)-beta-D-Gal-(1->4)-beta-D-Glc-(1<->1')-Cer; Gal-Gal-Gal-Gal-Gal-Glc-Cer; N-acetyl-beta-D-galactosaminyl-(1->3)-alpha-D-galactosyl-(1->4)-beta-D-galactosyl-(1->4)-beta-D-glucosylceramide; glycocholate; L-gamma-glutamyl-L-alanine; glycine betaine; glycerol; glycerate; guanosine; glutathione disulfide(2-); guanine; hydrogen peroxide; hyaluronic acid; 3-(4-deoxy-beta-D-gluc-4-enosyluronic acid)-N-acetyl-D-glucosamine; hydrogencarbonate; palmitate; palmitoleate; 4,17 dihydroxy estradiol; histaminium; hypoxanthine; inosine; (R)-lactate; lactose; leukotriene A4(1-); leukotriene B4(1-); leukotriene C4(2-); leukotriene D4; leukotriene E4(1-); leukotriene F4; linoleate; alpha-linolenate; gamma-linolenate; 1-lysophosphatidylcholine; monoglyceride; D-mannose; methanol; L-Metanephrine; nicotinic acid; nitric oxide; noradrenaline; Sulfate derivative of norepinephrine; (15Z)-tetracosenoate; oleate; ornithine; oxalate(2-); phosphatidylcholine; phosphatidylethanolamine; phosphatidylglycerol(1-); N(2)-phenylacetyl-L-glutaminate; ferroheme b; propionate; progesterone; prostaglandin D2(1-); prostaglandin F2alpha(1-); phosphatidyl-L-serine(1-); pyruvate.
Boundary reactions, extracellular space, leaves the system: fatty acid anion; (S)-3-sulfonatolactate(2-); sulfate; sphingosylphosphocholine acid; sphinganine 1-phosphate(1-); sphingosine 1-phosphate(1-); serotonin(1+); all-cis-octadeca-6,9,12,15-tetraenoic acid; succinate(2-); triglyceride; taurine; taurocholate; taurochenodeoxycholate; thiamine(1+) monophosphate(2-); thiamine(1+) triphosphate(4-); thymine; thymidine; all-cis-5,8,11,14,17-icosapentaenoate; testosterone; testosterone 17-glucosiduronic acid; myristate; thromboxane A2(1-); Tyramine O-sulfate; UDP(3-); UMP(2-); uracil; 7,9-dihydro-1H-purine-2,6,8(3H)-trione; Urea; uridine; UTP(4-); trans-vaccenate; calciol; 3-hydroxypalmitic acid; 16-hydroxypalmitate; cholesterol ester; (24S)-7alpha,24-dihydroxycholesterol; 7alpha,25-dihydroxycholesterol; 7alpha,26-dihydroxycholesterol; xylitol; 4-ammoniobutanal; aldehydo-N-acetyl-D-mannosamine; FAD; formaldehyde; isomaltose; hydrosulfide; Lactose-6P; 3-O-beta-D-galactosyl-sn-glycerol; orotate; 5-O-phosphonato-alpha-D-ribofuranosyl diphosphate(5-); 1,4-butanediammonium; pyridoxal 5'-phosphate(2-); spermidine(3+); spermine(4+); prostaglandin H2(1-); prostaglandin I2(1-); diphosphate(3-); L-citrulline; Xanthurenic acid; chenodeoxycholate; dodecanoate; N-(3-aminopropyl)-4-aminobutanal; S-sulfo-L-cysteine; FMN(3-); coenzyme Q10; ubiquinol-10; 3-(4-hydroxyphenyl)pyruvate; 3-methyl-2-oxobutanoate; 3-methyl-2-oxovalerate; 4-methyl-2-oxopentanoate; 5'-S-methyl-5'-thioadenosine; 5-oxoprolinate; S-adenosyl-L-homocysteine; 5-amino-1-(5-phospho-D-ribosyl)imidazole-4-carboxamide(2-); anthranilate; N-carbamoyl-L-aspartate(2-); (S)-malate(2-); fumarate(2-); 5'-xanthylate(2-); dCMP(2-); cis-aconitate(3-); sn-glycerol 3-phosphate(2-).
Boundary reactions, extracellular space, enters the system: L-alanine; L-cysteine; iron(2+).
Boundary reactions, extracellular space, both ways: L-argininium(1+); L-asparagine; L-aspartate(1-); biotinate; choline; carbon dioxide; iron(3+); folic acid; D-glucopyranose; L-glutamine; L-glutamate(1-); glycine; glutathionate(1-); proton; water; L-histidine; L-isoleucine; myo-inositol; L-leucine; L-lysinium(1+); L-methionine; nicotinamide; ammonium; dioxygen; L-phenylalanine; hydrogenphosphate; pantothenic acid; L-proline; pyridoxal; riboflavin; L-serine; thiamine(1+); L-threonine; L-tryptophan; L-tyrosine; L-valine.
Boundary reactions, cytoplasm, enters the system: other component of biomass.